Pathway: Metabolic pathways - Croceicoccus marinus (part 7 of 8)
KEGG pathway cman01100
Organism: Croceicoccus marinus (Prokaryotes > Bacteria > Alphaproteobacteria > Croceicoccus)
Genes are placed on KEGG's reference pathway by orthology. The organism may not use every step.

[Further reactions]
(S)-3-Methyl-2-oxopentanoic acid <=> [Dihydrolipoyllysine-residue (2-methylpropanoyl)transferase] S-(2-methylbutanoyl)dihydrolipoyllysine. (S)-3-Methyl-2-oxopentanoic acid + Enzyme N6-(lipoyl)lysine <=> [Dihydrolipoyllysine-residue (2-methylpropanoyl)transferase] S-(2-methylbutanoyl)dihydrolipoyllysine + CO2 (R04225, EC 1.2.4.4). Catalysed by 2-oxoisovalerate dehydrogenase E1 component subunit alpha: A9D14_14020; 2-oxoisovalerate dehydrogenase E1 component subunit beta: A9D14_14015; 2-oxoisovalerate dehydrogenase E1 component: A9D14_03900.
(S)-2-Methylbutanoyl-CoA <=> [Dihydrolipoyllysine-residue (2-methylpropanoyl)transferase] S-(2-methylbutanoyl)dihydrolipoyllysine. (S)-2-Methylbutanoyl-CoA + Enzyme N6-(dihydrolipoyl)lysine <=> CoA + [Dihydrolipoyllysine-residue (2-methylpropanoyl)transferase] S-(2-methylbutanoyl)dihydrolipoyllysine (R03174, EC 2.3.1.168). Catalysed by 2-oxoisovalerate dehydrogenase E2 component (dihydrolipoyl transacylase): A9D14_14010.
alpha-D-Glucose <=> D-Fructose (R00878, EC 5.3.1.5). Catalysed by xylose isomerase: A9D14_01640.
D-Fructose <=> D-Fructose 6-phosphate. ATP + D-Fructose <=> ADP + D-Fructose 6-phosphate (R00760, EC 2.7.1.4). Catalysed by fructokinase: A9D14_04700.
D-Fructose 1-phosphate <=> Glycerone phosphate. D-Fructose 1-phosphate <=> Glycerone phosphate + D-Glyceraldehyde (R02568, EC 4.1.2.13). Catalysed by fructose-bisphosphate aldolase, class I: A9D14_05130, A9D14_17760.
D-Mannose <=> D-Mannose 6-phosphate. Protein N(pi)-phospho-L-histidine + D-Mannose <=> Protein histidine + D-Mannose 6-phosphate (R02630, EC 2.7.1.191). Catalysed by mannose PTS system EIIA component: A9D14_01835.
alpha-D-Glucose <=> beta-D-Glucose (R01602, EC 5.1.3.3). Catalysed by aldose 1-epimerase: A9D14_05835.
beta-D-Glucose <=> beta-D-Glucose 6-phosphate. ATP + beta-D-Glucose <=> ADP + beta-D-Glucose 6-phosphate (R01600, EC 2.7.1.2). Catalysed by glucokinase: A9D14_07565.
CTP <=> CMP. CTP + H2O <=> CMP + Diphosphate (R00515, EC 3.6.1.9, 3.6.1.-). Catalysed by nucleoside triphosphate diphosphatase: A9D14_06505; nucleoside triphosphate pyrophosphatase: A9D14_08655, A9D14_13635.
CMP <=> Cytidine. CMP + H2O <=> Cytidine + Orthophosphate (R00511, EC 3.1.3.5). Catalysed by 5'-nucleotidase: A9D14_12060; 5'/3'-nucleotidase: A9D14_01355.
Cytidine <=> Uridine. Cytidine + H2O <=> Uridine + Ammonia (R01878, EC 3.5.4.5). Catalysed by cytidine deaminase: A9D14_02940.
CDP <=> CMP. ATP + CMP <=> ADP + CDP (R00512, EC 2.7.4.25). Catalysed by CMP/dCMP kinase: A9D14_05535.
dCTP <=> dUTP. dCTP + H2O <=> dUTP + Ammonia (R02325, EC 3.5.4.13). Catalysed by dCTP deaminase: A9D14_02725.
dUDP <=> dUMP. ATP + dUMP <=> ADP + dUDP (R02098, EC 2.7.4.9). Catalysed by dTMP kinase: A9D14_06530.
L-Serine <=> 5,10-Methylenetetrahydromethanopterin. L-Serine + 5,6,7,8-Tetrahydromethanopterin <=> 5,10-Methylenetetrahydromethanopterin + Glycine + H2O (R09099, EC 2.1.2.1). Catalysed by glycine hydroxymethyltransferase: glyA.
N-Acetyl-D-glucosamine <=> N-Acetyl-alpha-D-glucosamine 1-phosphate. N-Acetyl-D-glucosamine + ATP <=> N-Acetyl-alpha-D-glucosamine 1-phosphate + ADP (R08968, EC 2.7.1.162, 2.7.1.-). Catalysed by N-acetylmuramate 1-kinase: A9D14_03075.
Chitobiose <=> N-Acetyl-D-glucosamine. Chitobiose + H2O <=> 2 N-Acetyl-D-glucosamine (R00022, EC 3.2.1.52). Catalysed by beta-N-acetylhexosaminidase: A9D14_10605.
Uroporphyrinogen I <=> Coproporphyrinogen I. Uroporphyrinogen I <=> Coproporphyrinogen I + 4 CO2 (R04972, EC 4.1.1.37). Catalysed by uroporphyrinogen decarboxylase: A9D14_13625.
Heme <=> Heme O. Heme + H2O + trans,trans-Farnesyl diphosphate <=> Heme O + Diphosphate (R07411, EC 2.5.1.141). Catalysed by heme o synthase: A9D14_09040.
L-Proline <=> Hydroxyproline. L-Proline + 2-Oxoglutarate + Oxygen <=> Hydroxyproline + Succinate + CO2 (R01252, EC 1.14.11.2). Catalysed by prolyl 4-hydroxylase: A9D14_08110, A9D14_09865.
Hydroxyproline <=> L-1-Pyrroline-3-hydroxy-5-carboxylate. Hydroxyproline + NAD+ <=> L-1-Pyrroline-3-hydroxy-5-carboxylate + NADH + H+ (R03291, EC 1.5.1.2). Catalysed by pyrroline-5-carboxylate reductase: A9D14_04680.
Hydroxyproline <=> L-1-Pyrroline-3-hydroxy-5-carboxylate. Hydroxyproline + NADP+ <=> L-1-Pyrroline-3-hydroxy-5-carboxylate + NADPH + H+ (R03293, EC 1.5.1.2). Catalysed by pyrroline-5-carboxylate reductase: A9D14_04680.
UMP <=> UTP. UTP + H2O <=> UMP + Diphosphate (R00662, EC 3.6.1.9, 3.6.1.-). Catalysed by nucleoside triphosphate diphosphatase: A9D14_06505; nucleoside triphosphate pyrophosphatase: A9D14_08655, A9D14_13635.
UMP <=> Uridine. UMP + H2O <=> Uridine + Orthophosphate (R00963, EC 3.1.3.5). Catalysed by 5'-nucleotidase: A9D14_12060; 5'/3'-nucleotidase: A9D14_01355.
Riboflavin <=> FMN. FMN + H2O <=> Riboflavin + Orthophosphate (R00548, EC 3.1.3.2). Catalysed by acid phosphatase (class A): A9D14_11185.
Thiamin diphosphate <=> Thiamin triphosphate. Thiamin diphosphate + ADP <=> Thiamin triphosphate + AMP (R11319, EC 2.7.4.3). Catalysed by adenylate kinase: A9D14_04160.
Inositol 1-phosphate <=> myo-Inositol. Inositol 1-phosphate + H2O <=> myo-Inositol + Orthophosphate (R01185, EC 3.1.3.25). Catalysed by myo-inositol-1(or 4)-monophosphatase: A9D14_05890, A9D14_13920.
2,4,6/3,5-Pentahydroxycyclohexanone <=> 3D-3,5/4-Trihydroxycyclohexane-1,2-dione. 2,4,6/3,5-Pentahydroxycyclohexanone <=> 3D-3,5/4-Trihydroxycyclohexane-1,2-dione + H2O (R02782, EC 4.2.1.44). Catalysed by inosose dehydratase: A9D14_17260.
3,4-Dihydroxybenzoate <=> 4-Carboxy-2-hydroxymuconate semialdehyde. 3,4-Dihydroxybenzoate + Oxygen <=> 4-Carboxy-2-hydroxymuconate semialdehyde (R01632, EC 1.13.11.8). Catalysed by protocatechuate 4,5-dioxygenase, alpha chain: A9D14_17240; protocatechuate 4,5-dioxygenase, beta chain: A9D14_17245.
4-Hydroxybenzoate <=> 3,4-Dihydroxybenzoate. 4-Hydroxybenzoate + Oxygen + NADPH + H+ <=> 3,4-Dihydroxybenzoate + NADP+ + H2O (R01298, EC 1.14.13.2). Catalysed by p-hydroxybenzoate 3-monooxygenase: A9D14_17160.
2-Polyprenyl-6-methoxyphenol <=> 2-Polyprenyl-6-methoxy-1,4-benzoquinone. 2-Polyprenyl-6-methoxyphenol + Oxygen <=> 2-Polyprenyl-6-methoxy-1,4-benzoquinone + H2O (R08773, EC 1.14.13.-). Catalysed by 2-octaprenyl-6-methoxyphenol hydroxylase: A9D14_07500.
2-Polyprenyl-6-methoxy-1,4-benzoquinone <=> 2-Polyprenyl-3-methyl-6-methoxy-1,4-benzoquinone. 2-Polyprenyl-6-methoxy-1,4-benzoquinone + S-Adenosyl-L-methionine <=> 2-Polyprenyl-3-methyl-6-methoxy-1,4-benzoquinone + S-Adenosyl-L-homocysteine (R08774). Catalysed by demethylmenaquinone methyltransferase / 2-methoxy-6-polyprenyl-1,4-benzoquinol methylase: ubiE.
2-Polyprenyl-3-methyl-6-methoxy-1,4-benzoquinone <=> 2-Polyprenyl-3-methyl-5-hydroxy-6-methoxy-1,4-benzoquinone. 2-Polyprenyl-3-methyl-6-methoxy-1,4-benzoquinone + Reduced acceptor + Oxygen <=> 2-Polyprenyl-3-methyl-5-hydroxy-6-methoxy-1,4-benzoquinone + Acceptor + H2O (R08775, EC 1.14.13.-). Catalysed by 3-demethoxyubiquinol 3-hydroxylase: A9D14_13730.
Links Ubiquinol and Ubiquinone. 2 Ubiquinol + Oxygen + 4 H+ <=> 2 Ubiquinone + 2 H2O + 4 H+ (R11325, EC 7.1.1.7). Catalysed by cytochrome bd ubiquinol oxidase subunit I: A9D14_05875; cytochrome bd ubiquinol oxidase subunit II: A9D14_05870.
meso-2,6-Diaminoheptanedioate <=> UDP-N-acetylmuramoyl-L-alanyl-gamma-D-glutamyl-meso-2,6-diaminopimelate. ATP + UDP-N-acetylmuramoyl-L-alanyl-D-glutamate + meso-2,6-Diaminoheptanedioate <=> ADP + Orthophosphate + UDP-N-acetylmuramoyl-L-alanyl-gamma-D-glutamyl-meso-2,6-diaminopimelate (R02788, EC 6.3.2.13). Catalysed by UDP-N-acetylmuramoyl-L-alanyl-D-glutamate--2,6-diaminopimelate ligase: A9D14_10440.
UDP-N-acetylmuramoyl-L-alanyl-gamma-D-glutamyl-meso-2,6-diaminopimelate <=> UDP-N-acetylmuramoyl-L-alanyl-D-glutamyl-6-carboxy-L-lysyl-D-alanyl-D-alanine. ATP + UDP-N-acetylmuramoyl-L-alanyl-gamma-D-glutamyl-meso-2,6-diaminopimelate + D-Alanyl-D-alanine <=> ADP + Orthophosphate + UDP-N-acetylmuramoyl-L-alanyl-D-glutamyl-6-carboxy-L-lysyl-D-alanyl-D-alanine (R04617, EC 6.3.2.10). Catalysed by UDP-N-acetylmuramoyl-tripeptide--D-alanyl-D-alanine ligase: A9D14_07580.
UDP-N-acetylmuramoyl-L-alanyl-D-glutamyl-6-carboxy-L-lysyl-D-alanyl-D-alanine <=> Undecaprenyl-diphospho-N-acetylmuramoyl-L-alanyl-D-glutamyl-meso-2,6-diaminopimeloyl-D-alanyl-D-alanine. UDP-N-acetylmuramoyl-L-alanyl-D-glutamyl-6-carboxy-L-lysyl-D-alanyl-D-alanine + di-trans,poly-cis-Undecaprenyl phosphate <=> UMP + Undecaprenyl-diphospho-N-acetylmuramoyl-L-alanyl-D-glutamyl-meso-2,6-diaminopimeloyl-D-alanyl-D-alanine (R05630, EC 2.7.8.13). Catalysed by phospho-N-acetylmuramoyl-pentapeptide-transferase: A9D14_10430.
Undecaprenyl-diphospho-N-acetylmuramoyl-L-alanyl-D-glutamyl-meso-2,6-diaminopimeloyl-D-alanyl-D-alanine <=> Undecaprenyl-diphospho-N-acetylmuramoyl-(N-acetylglucosamine)-L-alanyl-D-glutamyl-meso-2,6-diaminopimeloyl-D-alanyl-D-alanine. Undecaprenyl-diphospho-N-acetylmuramoyl-L-alanyl-D-glutamyl-meso-2,6-diaminopimeloyl-D-alanyl-D-alanine + UDP-N-acetyl-alpha-D-glucosamine <=> Undecaprenyl-diphospho-N-acetylmuramoyl-(N-acetylglucosamine)-L-alanyl-D-glutamyl-meso-2,6-diaminopimeloyl-D-alanyl-D-alanine + UDP (R05032, EC 2.4.1.227). Catalysed by UDP-N-acetylglucosamine--N-acetylmuramyl-(pentapeptide) pyrophosphoryl-undecaprenol N-acetylglucosamine transferase: A9D14_10415.
UDP-glucose <=> D-Glucose 1-phosphate. UDP-glucose + H2O <=> UMP + D-Glucose 1-phosphate (R00287, EC 3.6.1.9). Catalysed by nucleoside triphosphate diphosphatase: A9D14_06505.
Sucrose <=> D-Glucose + D-Fructose. Sucrose + H2O <=> D-Fructose + D-Glucose (R00801, EC 3.2.1.20). Catalysed by alpha-glucosidase: A9D14_18580.
UDP-glucose <=> alpha,alpha'-Trehalose 6-phosphate. UDP-glucose + alpha-D-Glucose 6-phosphate <=> UDP + alpha,alpha'-Trehalose 6-phosphate (R02737, EC 2.4.1.15). Catalysed by trehalose 6-phosphate synthase: A9D14_05985, A9D14_07095.
alpha,alpha'-Trehalose 6-phosphate <=> alpha,alpha-Trehalose. alpha,alpha'-Trehalose 6-phosphate + H2O <=> alpha,alpha-Trehalose + Orthophosphate (R02778, EC 3.1.3.12). Catalysed by trehalose 6-phosphate phosphatase: A9D14_05990, A9D14_19200.
UDP-glucose <=> Cellulose. UDP-glucose + Cellulose <=> UDP + Cellulose (R02889, EC 2.4.1.12). Catalysed by cellulose synthase (UDP-forming): A9D14_15505.
Cellobiose <=> D-Glucose. Cellobiose + H2O <=> 2 D-Glucose (R00306, EC 3.2.1.21). Catalysed by beta-glucosidase: A9D14_07145, A9D14_07200, A9D14_07205, A9D14_07925, A9D14_10980, A9D14_15950, A9D14_16980, A9D14_17325.
Cellulose <=> Cellodextrin. Cellulose + H2O <=> Cellulose + Cellodextrin (R11307, EC 3.2.1.4). Catalysed by endoglucanase: A9D14_01615, A9D14_03440, A9D14_07150, A9D14_10990.
Cellodextrin <=> Cellobiose. Cellodextrin + (n-2) H2O <=> (n-2) D-Glucose + Cellobiose (R02887, EC 3.2.1.21). Catalysed by beta-glucosidase: A9D14_07145, A9D14_07200, A9D14_07205, A9D14_07925, A9D14_10980, A9D14_15950, A9D14_16980, A9D14_17325.
Cellodextrin <=> Cellobiose (R11308, EC 3.2.1.4). Catalysed by endoglucanase: A9D14_01615, A9D14_03440, A9D14_07150, A9D14_10990.
beta-D-Glucoside <=> D-Glucose. beta-D-Glucoside + H2O <=> D-Glucose + ROH (R03527, EC 3.2.1.21). Catalysed by beta-glucosidase: A9D14_07145, A9D14_07200, A9D14_07205, A9D14_07925, A9D14_10980, A9D14_15950, A9D14_16980, A9D14_17325.
D-Glucuronolactone <=> D-Glucarate. D-Glucuronolactone + NAD+ + 2 H2O <=> D-Glucarate + NADH + H+ (R02957, EC 1.2.1.3). Catalysed by aldehyde dehydrogenase (NAD+): A9D14_14490.
O-Succinyl-L-homoserine <=> L-Homocysteine. O-Succinyl-L-homoserine + Hydrogen sulfide <=> L-Homocysteine + Succinate (R01288, EC 2.5.1.-). Catalysed by O-succinylhomoserine sulfhydrylase: A9D14_03995.
Indole-3-acetaldehyde <=> Indole-3-acetate. Indole-3-acetaldehyde + NAD+ + H2O <=> Indole-3-acetate + NADH + H+ (R02678, EC 1.2.1.3). Catalysed by aldehyde dehydrogenase (NAD+): A9D14_14490.
Formylanthranilate <=> Anthranilate. Formylanthranilate + H2O <=> Formate + Anthranilate (R00988, EC 3.5.1.9). Catalysed by arylformamidase: A9D14_07370.
3-Hydroxyanthranilate <=> Cinnavalininate. 2 3-Hydroxyanthranilate + 4 Oxygen <=> Cinnavalininate + 2 Superoxide + 2 Hydrogen peroxide + 2 H+ (R02670, EC 1.11.1.21, 1.11.1.6). Catalysed by catalase: A9D14_10010; catalase-peroxidase: A9D14_03960.
Nicotinate D-ribonucleotide <=> Deamino-NAD+. Deamino-NAD+ + H2O <=> AMP + Nicotinate D-ribonucleotide (R03004, EC 3.6.1.22, 3.6.1.9). Catalysed by NAD+ diphosphatase: A9D14_10355; nucleoside triphosphate diphosphatase: A9D14_06505.
Nicotinate D-ribonucleotide <=> Nicotinate D-ribonucleoside. Nicotinate D-ribonucleotide + H2O <=> Nicotinate D-ribonucleoside + Orthophosphate (R03346, EC 3.1.3.5). Catalysed by 5'-nucleotidase: A9D14_12060; 5'/3'-nucleotidase: A9D14_01355.
NAD+ <=> NADP+. ATP + NAD+ <=> ADP + NADP+ (R00104, EC 2.7.1.23). Catalysed by NAD+ kinase: A9D14_04880.
NAD+ <=> NADP+. NADPH + NAD+ + H+ <=> NADP+ + NADH + H+ (R13176, EC 7.1.1.1). Catalysed by proton-translocating NAD(P)+ transhydrogenase subunit alpha: A9D14_12955, A9D14_12965; proton-translocating NAD(P)+ transhydrogenase subunit beta: A9D14_12950.
dGDP <=> dGTP. dGTP + Pyruvate <=> dGDP + Phosphoenolpyruvate (R01858, EC 2.7.1.40). Catalysed by pyruvate kinase: A9D14_00165.
dGDP <=> dGMP. ATP + dGMP <=> ADP + dGDP (R02090, EC 2.7.4.8). Catalysed by guanylate kinase: A9D14_09245.
dCDP <=> dCMP. ATP + dCMP <=> ADP + dCDP (R01665, EC 2.7.4.25). Catalysed by CMP/dCMP kinase: A9D14_05535.
4-Methyl-2-oxopentanoate <=> L-Leucine. L-Leucine + H2O + NAD+ <=> 4-Methyl-2-oxopentanoate + Ammonia + NADH + H+ (R01088, EC 1.4.1.9). Catalysed by leucine dehydrogenase: A9D14_08080, A9D14_16915.
Links Enzyme N6-(lipoyl)lysine + 4-Methyl-2-oxopentanoate and [Dihydrolipoyllysine-residue (2-methylpropanoyl)transferase] S-(3-methylbutanoyl)dihydrolipoyllysine. 4-Methyl-2-oxopentanoate + Enzyme N6-(lipoyl)lysine <=> [Dihydrolipoyllysine-residue (2-methylpropanoyl)transferase] S-(3-methylbutanoyl)dihydrolipoyllysine + CO2 (R01702, EC 1.2.4.4). Catalysed by 2-oxoisovalerate dehydrogenase E1 component subunit alpha: A9D14_14020; 2-oxoisovalerate dehydrogenase E1 component subunit beta: A9D14_14015; 2-oxoisovalerate dehydrogenase E1 component: A9D14_03900.
1,4-beta-D-Mannan <=> D-Mannose. 1,4-beta-D-Mannan + (n-1) H2O <=> n D-Mannose (R01332, EC 3.2.1.78). Catalysed by mannan endo-1,4-beta-mannosidase: A9D14_07180.
L-Alanine <=> Pyruvate. L-Alanine + NAD+ + H2O <=> Pyruvate + Ammonia + NADH + H+ (R00396, EC 1.4.1.1). Catalysed by alanine dehydrogenase: A9D14_01365.
L-Alanine <=> D-Alanine (R00401, EC 5.1.1.1). Catalysed by alanine racemase: A9D14_07675.
Indole <=> L-Tryptophan. L-Serine + Indole <=> L-Tryptophan + H2O (R00674, EC 4.2.1.20). Catalysed by tryptophan synthase alpha chain: A9D14_04480; tryptophan synthase beta chain: A9D14_04490.
Pyridoxal phosphate <=> Pyridoxamine phosphate. Pyridoxamine phosphate + H2O + Oxygen <=> Pyridoxal phosphate + Ammonia + Hydrogen peroxide (R00277, EC 1.4.3.5). Catalysed by pyridoxamine 5'-phosphate oxidase: A9D14_13840.
D-Gluconic acid <=> D-Glucono-1,5-lactone. D-Glucono-1,5-lactone + H2O <=> D-Gluconic acid (R01519, EC 3.1.1.17). Catalysed by gluconolactonase: A9D14_07935.
D-Glucono-1,5-lactone <=> beta-D-Glucose. beta-D-Glucose + NAD+ <=> D-Glucono-1,5-lactone + NADH + H+ (R01520, EC 1.1.1.47). Catalysed by glucose 1-dehydrogenase: A9D14_17140.
D-Glucono-1,5-lactone <=> beta-D-Glucose. beta-D-Glucose + NADP+ <=> D-Glucono-1,5-lactone + NADPH + H+ (R01521, EC 1.1.1.47). Catalysed by glucose 1-dehydrogenase: A9D14_17140.
D-Glucono-1,5-lactone <=> D-Glucose. D-Glucose + Ubiquinone <=> D-Glucono-1,5-lactone + Ubiquinol (R06620, EC 1.1.5.2). Catalysed by quinoprotein glucose dehydrogenase: A9D14_14695, A9D14_16530.
2-Dehydro-3-deoxy-D-gluconate <=> (4S)-4,6-Dihydroxy-2,5-dioxohexanoate. 2-Dehydro-3-deoxy-D-gluconate + NAD+ <=> (4S)-4,6-Dihydroxy-2,5-dioxohexanoate + NADH + H+ (R01542, EC 1.1.1.127). Catalysed by 2-dehydro-3-deoxy-D-gluconate 5-dehydrogenase: A9D14_15735.
O-Phospho-L-serine <=> L-Cysteine. O-Phospho-L-serine + Hydrogen sulfide <=> L-Cysteine + Orthophosphate (R07274, EC 2.5.1.47). Catalysed by cysteine synthase: A9D14_06435, A9D14_10475.
3-Hydroxy-9,10-secoandrosta-1,3,5(10)-triene-9,17-dione <=> 3,4-Dihydroxy-9,10-secoandrosta-1,3,5(10)-triene-9,17-dione. 3-Hydroxy-9,10-secoandrosta-1,3,5(10)-triene-9,17-dione + Reduced FMN + Oxygen <=> 3,4-Dihydroxy-9,10-secoandrosta-1,3,5(10)-triene-9,17-dione + FMN + H2O (R09819, EC 1.14.14.12). Catalysed by 3-hydroxy-9,10-secoandrosta-1,3,5(10)-triene-9,17-dione monooxygenase reductase component: A9D14_10665, A9D14_15065.
Thymine <=> Thymidine. Thymidine + Orthophosphate <=> Thymine + 2-Deoxy-D-ribose 1-phosphate (R01570, EC 2.4.2.4). Catalysed by thymidine phosphorylase: A9D14_17800.
Thymidine <=> dTMP. ATP + Thymidine <=> ADP + dTMP (R01567, EC 2.7.1.21). Catalysed by thymidine kinase: A9D14_08415.
dTTP <=> dTMP. dTTP + H2O <=> dTMP + Diphosphate (R11323, EC 3.6.1.9, 3.6.1.-). Catalysed by nucleoside triphosphate diphosphatase: A9D14_06505; nucleoside triphosphate pyrophosphatase: A9D14_08655, A9D14_13635.
Thymidine <=> dTMP. dTMP + H2O <=> Thymidine + Orthophosphate (R01569, EC 3.1.3.5). Catalysed by 5'-nucleotidase: A9D14_12060; 5'/3'-nucleotidase: A9D14_01355.
Coenzyme F420 <=> Coenzyme F420-3. ATP + Coenzyme F420 + L-Glutamate <=> ADP + Coenzyme F420-3 + Orthophosphate (R09401, EC 6.3.2.32). Catalysed by gamma-F420-2:alpha-L-glutamate ligase: A9D14_02485.
7,8-Diaminononanoate <=> 8-Amino-7-(carboxyamino)nonanoate. 7,8-Diaminononanoate + CO2 <=> 8-Amino-7-(carboxyamino)nonanoate (R12933, EC 6.3.3.3). Catalysed by dethiobiotin synthetase: A9D14_14055.
3-Hydroxypimeloyl-CoA <=> 3-Oxopimeloyl-CoA. 3-Hydroxypimeloyl-CoA + NAD+ <=> 3-Oxopimeloyl-CoA + NADH + H+ (R05305, EC 1.1.1.35). Catalysed by 3-hydroxyacyl-CoA dehydrogenase / enoyl-CoA hydratase / 3-hydroxybutyryl-CoA epimerase: A9D14_15040, A9D14_17085; 3-hydroxyacyl-CoA dehydrogenase: A9D14_07560, A9D14_09940, A9D14_16155.
3-Oxopimeloyl-CoA <=> Glutaryl-CoA. 3-Oxopimeloyl-CoA + CoA <=> Glutaryl-CoA + Acetyl-CoA (R05586, EC 2.3.1.16). Catalysed by acetyl-CoA acyltransferase: A9D14_16220, A9D14_09945.
Biotin <=> Biotinyl-5'-AMP. ATP + Biotin <=> Diphosphate + Biotinyl-5'-AMP (R01074, EC 6.3.4.15). Catalysed by BirA family transcriptional regulator, biotin operon repressor / biotin---[acetyl-CoA-carboxylase] ligase: A9D14_05355.
Biotinyl-5'-AMP <=> Holo-[carboxylase]. Biotinyl-5'-AMP + Apo-[carboxylase] <=> AMP + Holo-[carboxylase] (R05145, EC 6.3.4.15). Catalysed by BirA family transcriptional regulator, biotin operon repressor / biotin---[acetyl-CoA-carboxylase] ligase: A9D14_05355.
Urea <=> Urea-1-carboxylate. ATP + Urea + HCO3- <=> ADP + Orthophosphate + Urea-1-carboxylate (R00774, EC 6.3.4.6). Catalysed by urea/guanidine carboxylase: A9D14_08320.
Urea-1-carboxylate <=> CO2. Urea-1-carboxylate + H2O <=> 2 CO2 + 2 Ammonia (R00005, EC 3.5.1.54). Catalysed by allophanate hydrolase: A9D14_08325.
HCO3- <=> CO2. HCO3- + H+ <=> CO2 + H2O (R10092, EC 4.2.1.1). Catalysed by carbonic anhydrase: A9D14_05615, A9D14_06445, A9D14_16800.
alpha-Maltose 1-phosphate <=> Amylose. alpha-Maltose 1-phosphate + Amylose(n) <=> Orthophosphate + Amylose(n+2) (R09994, EC 2.4.99.16). Catalysed by starch synthase (maltosyl-transferring): A9D14_17035.
Starch <=> Dextrin. Starch <=> Dextrin + Maltose (R02112, EC 3.2.1.1). Catalysed by maltose alpha-D-glucosyltransferase / alpha-amylase: A9D14_17040.
Maltodextrin <=> Maltose. Maltodextrin + H2O <=> Maltose (R11262, EC 3.2.1.1). Catalysed by maltose alpha-D-glucosyltransferase / alpha-amylase: A9D14_17040.
Maltose <=> D-Glucose. Maltose + H2O <=> 2 D-Glucose (R00028, EC 3.2.1.20). Catalysed by alpha-glucosidase: A9D14_18580.
Maltose <=> alpha,alpha-Trehalose (R01557, EC 5.4.99.16). Catalysed by maltose alpha-D-glucosyltransferase / alpha-amylase: A9D14_17040.
Maltose <=> D-Glucose. Amylose + n D-Glucose <=> n Maltose (R05196, EC 2.4.1.25). Catalysed by 4-alpha-glucanotransferase: A9D14_17060.
Tetrahydrobiopterin <=> 4a-Hydroxytetrahydrobiopterin. L-Phenylalanine + Tetrahydrobiopterin + Oxygen <=> L-Tyrosine + 4a-Hydroxytetrahydrobiopterin (R07211, EC 1.14.16.1). Catalysed by phenylalanine-4-hydroxylase: A9D14_01105.
4a-Hydroxytetrahydrobiopterin <=> Dihydrobiopterin. 4a-Hydroxytetrahydrobiopterin <=> Dihydrobiopterin + H2O (R04734, EC 4.2.1.96). Catalysed by 4a-hydroxytetrahydrobiopterin dehydratase: A9D14_10490.
Tetrahydrobiopterin <=> 7,8-Dihydrobiopterin. Tetrahydrobiopterin + NADP+ <=> 7,8-Dihydrobiopterin + NADPH + H+ (R11765, EC 1.5.1.3). Catalysed by dihydrofolate reductase: A9D14_13955.
Naringenin <=> Naringenin 7-O-beta-D-glucoside. Naringenin 7-O-beta-D-glucoside + H2O <=> Naringenin + beta-D-Glucose (R13081, EC 3.2.1.21). Catalysed by beta-glucosidase: A9D14_07145, A9D14_07200, A9D14_07205, A9D14_07925, A9D14_10980, A9D14_15950, A9D14_16980, A9D14_17325.
(S)-4-Hydroxymandelonitrile <=> Dhurrin. Dhurrin + H2O <=> (S)-4-Hydroxymandelonitrile + beta-D-Glucose (R10035, EC 3.2.1.21). Catalysed by beta-glucosidase: A9D14_07145, A9D14_07200, A9D14_07205, A9D14_07925, A9D14_10980, A9D14_15950, A9D14_16980, A9D14_17325.
Reduced FMN <=> FMN. Reduced FMN + NADP+ <=> FMN + NADPH + H+ (R05706, EC 1.5.1.38). Catalysed by FMN reductase: A9D14_17280.
2-Hydroxy-5-carboxymethylmuconate semialdehyde <=> 5-Carboxymethyl-2-hydroxymuconate. 2-Hydroxy-5-carboxymethylmuconate semialdehyde + NADP+ + H2O <=> 5-Carboxymethyl-2-hydroxymuconate + NADPH + H+ (R04419, EC 1.1.1.312). Catalysed by 2-hydroxy-4-carboxymuconate semialdehyde hemiacetal dehydrogenase: A9D14_17250.
S-(Hydroxymethyl)glutathione <=> S-Formylglutathione. S-(Hydroxymethyl)glutathione + NAD+ <=> S-Formylglutathione + NADH + H+ (R06983, EC 1.1.1.284). Catalysed by S-(hydroxymethyl)glutathione dehydrogenase / alcohol dehydrogenase: A9D14_04645, A9D14_14430, A9D14_16190.
S-Formylglutathione <=> Formate. S-Formylglutathione + H2O <=> Formate + Glutathione (R00527, EC 3.1.2.12). Catalysed by S-formylglutathione hydrolase: A9D14_04660.
Molybdoenzyme molybdenum cofactor <=> Guanylyl molybdenum cofactor. Molybdoenzyme molybdenum cofactor + GTP <=> Guanylyl molybdenum cofactor + Diphosphate (R11581, EC 2.7.7.77). Catalysed by molybdenum cofactor guanylyltransferase: A9D14_12980.
Molybdoenzyme molybdenum cofactor <=> Cytidylyl molybdenum cofactor. Molybdoenzyme molybdenum cofactor + CTP <=> Cytidylyl molybdenum cofactor + Diphosphate (R11582, EC 2.7.7.76). Catalysed by molybdenum cofactor cytidylyltransferase: A9D14_02740.
5-Oxoproline <=> L-Glutamate. ATP + 5-Oxoproline + 2 H2O <=> ADP + Orthophosphate + L-Glutamate (R00251, EC 3.5.2.9). Catalysed by 5-oxoprolinase (ATP-hydrolysing): A9D14_06270.
Propanoate <=> Propanoyl-CoA. ATP + Propanoate + CoA <=> ADP + Orthophosphate + Propanoyl-CoA (R00920, EC 6.2.1.13). Catalysed by acetate---CoA ligase (ADP-forming): A9D14_16030.
Propanoate <=> Propanoyl-CoA. ATP + Propanoate + CoA <=> AMP + Diphosphate + Propanoyl-CoA (R00925, EC 6.2.1.1, 6.2.1.17). Catalysed by acetyl-CoA synthetase: A9D14_03200; propionyl-CoA synthetase: prpE (A9D14_03190).
D-Tagatose 6-phosphate <=> D-Tagatose 1,6-bisphosphate. D-Tagatose 6-phosphate + ATP <=> D-Tagatose 1,6-bisphosphate + ADP (R03236, EC 2.7.1.11). Catalysed by 6-phosphofructokinase 2: A9D14_19205.
D-Tagatose 6-phosphate <=> D-Tagatose 1,6-bisphosphate. CTP + D-Tagatose 6-phosphate <=> CDP + D-Tagatose 1,6-bisphosphate (R03237, EC 2.7.1.11). Catalysed by 6-phosphofructokinase 2: A9D14_19205.
D-Tagatose 6-phosphate <=> D-Tagatose 1,6-bisphosphate. UTP + D-Tagatose 6-phosphate <=> UDP + D-Tagatose 1,6-bisphosphate (R03238, EC 2.7.1.11). Catalysed by 6-phosphofructokinase 2: A9D14_19205.
D-Tagatose 6-phosphate <=> D-Tagatose 1,6-bisphosphate. ITP + D-Tagatose 6-phosphate <=> IDP + D-Tagatose 1,6-bisphosphate (R03239, EC 2.7.1.11). Catalysed by 6-phosphofructokinase 2: A9D14_19205.
myo-Inositol 4-phosphate <=> myo-Inositol. myo-Inositol 4-phosphate + H2O <=> myo-Inositol + Orthophosphate (R01186, EC 3.1.3.25). Catalysed by myo-inositol-1(or 4)-monophosphatase: A9D14_05890, A9D14_13920.
Agmatine <=> N-Carbamoylputrescine. Agmatine + H2O <=> N-Carbamoylputrescine + Ammonia (R01416, EC 3.5.3.12). Catalysed by agmatine deiminase: A9D14_11865.
N-Carbamoylputrescine <=> Putrescine. N-Carbamoylputrescine + H2O <=> Putrescine + CO2 + Ammonia (R01152, EC 3.5.1.53). Catalysed by N-carbamoylputrescine amidase: A9D14_00565.
4-Aminobutyraldehyde <=> 4-Aminobutanoate. 4-Aminobutyraldehyde + NADP+ + H2O <=> 4-Aminobutanoate + NADPH + H+ (R01986, EC 1.2.1.3). Catalysed by aldehyde dehydrogenase (NAD+): A9D14_14490.
4-Aminobutyraldehyde <=> 4-Aminobutanoate. 4-Aminobutyraldehyde + NAD+ + H2O <=> 4-Aminobutanoate + NADH + H+ (R02549, EC 1.2.1.3). Catalysed by aldehyde dehydrogenase (NAD+): A9D14_14490.
Agmatine <=> N1-[(S)-3-amino-3-carboxypropyl]agmatine. N1-[(S)-3-amino-3-carboxypropyl]agmatine + NADP+ + H2O <=> Agmatine + L-Aspartate 4-semialdehyde + NADPH + H+ (R13291, EC 1.5.1.55). Catalysed by carboxyaminopropylagmatine dehydrogenase: A9D14_02245.
N1-[(S)-3-amino-3-carboxypropyl]agmatine <=> N1-(3-Aminopropyl)agmatine. N1-[(S)-3-amino-3-carboxypropyl]agmatine <=> N1-(3-Aminopropyl)agmatine + CO2 (R13284, EC 4.1.1.127). Catalysed by carboxyaminopropylagmatine decarboxylase: A9D14_02265.
5-Hydroxy-N-formylkynurenine <=> 5-Hydroxykynurenine. 5-Hydroxy-N-formylkynurenine + H2O <=> 5-Hydroxykynurenine + Formate (R04911, EC 3.5.1.9). Catalysed by arylformamidase: A9D14_07370.
3,4-Dihydroxymandelaldehyde <=> 3,4-Dihydroxyphenylethyleneglycol. 3,4-Dihydroxyphenylethyleneglycol + NAD+ <=> 3,4-Dihydroxymandelaldehyde + NADH + H+ (R04880, EC 1.1.1.1). Catalysed by S-(hydroxymethyl)glutathione dehydrogenase / alcohol dehydrogenase: A9D14_04645, A9D14_14430, A9D14_16190; alcohol dehydrogenase, propanol-preferring: A9D14_18690.
L-Glutamate 5-semialdehyde <=> L-Glutamate. L-Glutamate 5-semialdehyde + NAD+ + H2O <=> L-Glutamate + NADH + H+ (R00245, EC 1.2.1.88). Catalysed by RHH-type transcriptional regulator, proline utilization regulon repressor / proline dehydrogenase / delta 1-pyrroline-5-carboxylate dehydrogenase: putA.
3'-Phosphoadenylyl sulfate <=> Adenylyl sulfate. 3'-Phosphoadenylyl sulfate + H2O <=> Adenylyl sulfate + Orthophosphate (R00508, EC 3.1.3.7). Catalysed by 3'(2'), 5'-bisphosphate nucleotidase: A9D14_07525.
Parapyruvate <=> Pyruvate. Parapyruvate <=> 2 Pyruvate (R00008, EC 4.1.3.17). Catalysed by 4-hydroxy-4-methyl-2-oxoglutarate aldolase: A9D14_17220.
D-Galactose <=> D-Galactono-1,4-lactone. D-Galactose + NAD+ <=> D-Galactono-1,4-lactone + NADH + H+ (R01094, EC 1.1.1.48). Catalysed by D-galactose 1-dehydrogenase: A9D14_05810.
D-Galactose <=> D-Galactono-1,4-lactone. D-Galactose + NADP+ <=> D-Galactono-1,4-lactone + NADPH + H+ (R01097, EC 1.1.1.48). Catalysed by D-galactose 1-dehydrogenase: A9D14_05810.
Arabinan <=> L-Arabinose. Arabinan + H2O <=> Arabinan + L-Arabinose (R01762, EC 3.2.1.55). Catalysed by alpha-L-arabinofuranosidase: A9D14_01625, A9D14_05590.
Lactose <=> alpha-D-Glucose + D-Galactose. Lactose + H2O <=> alpha-D-Glucose + D-Galactose (R01678, EC 3.2.1.23). Catalysed by beta-galactosidase: A9D14_15915.
Raffinose <=> Sucrose. Raffinose + H2O <=> D-Galactose + Sucrose (R01103, EC 3.2.1.22). Catalysed by alpha-galactosidase: A9D14_04555, A9D14_16550.
Melibiose <=> D-Glucose. Melibiose + H2O <=> D-Galactose + D-Glucose (R01101, EC 3.2.1.22). Catalysed by alpha-galactosidase: A9D14_04555, A9D14_16550.
D-Gal alpha 1->6D-Gal alpha 1->6D-Glucose <=> D-Galactose. D-Gal alpha 1->6D-Gal alpha 1->6D-Glucose + H2O <=> D-Galactose + Melibiose (R05549, EC 3.2.1.22). Catalysed by alpha-galactosidase: A9D14_04555, A9D14_16550.
Raffinose <=> Stachyose. Stachyose + H2O <=> Raffinose + D-Galactose (R03634, EC 3.2.1.22). Catalysed by alpha-galactosidase: A9D14_04555, A9D14_16550.
sn-Glycerol 3-phosphate <=> Glycerone phosphate. sn-Glycerol 3-phosphate + NAD+ <=> Glycerone phosphate + NADH + H+ (R00842, EC 1.1.1.94). Catalysed by glycerol-3-phosphate dehydrogenase (NAD(P)+): A9D14_07475.
sn-Glycerol 3-phosphate <=> Glycerone phosphate. sn-Glycerol 3-phosphate + NADP+ <=> Glycerone phosphate + NADPH + H+ (R00844, EC 1.1.1.94). Catalysed by glycerol-3-phosphate dehydrogenase (NAD(P)+): A9D14_07475.
sn-Glycerol 3-phosphate <=> Glycerol. ATP + Glycerol <=> ADP + sn-Glycerol 3-phosphate (R00847, EC 2.7.1.30). Catalysed by glycerol kinase: A9D14_08210.
sn-Glycerol 3-phosphate <=> 1-Acyl-sn-glycerol 3-phosphate. Acyl phosphate + sn-Glycerol 3-phosphate <=> 1-Acyl-sn-glycerol 3-phosphate + Orthophosphate (R12241, EC 2.3.1.275). Catalysed by acyl phosphate:glycerol-3-phosphate acyltransferase: A9D14_02320.
1,2-Diacyl-sn-glycerol <=> Phosphatidate. ATP + 1,2-Diacyl-sn-glycerol <=> ADP + Phosphatidate (R02240, EC 2.7.1.107). Catalysed by diacylglycerol kinase (ATP): A9D14_02825.
